Citrate cycle (TCA cycle) in an organism or community that the file does not name
Subsystem of AAA027D23 (celawson87/reverseEcology), a genome-scale metabolic model of an organism or community that the file does not name. It holds 8 reactions and 7 genes.
The model file names no subsystems; reactions are grouped by the subsystem or pathway that their identifiers have in BiGG, VMH, KEGG or MetaCyc, so a group may be only a fragment of its pathway.

1. Isocitrate:NADP+ oxidoreductase (decarboxylating), EC 1.1.1.42
   NADP + Isocitrate <-> NADPH + H+ + Oxalosuccinate  (cytosol)
   Genes: AAA027D23_CDS_1590

2. Oxalosuccinate:NADP+ oxidoreductase (decarboxylating), EC 1.1.1.42, 4.1.1.-
   H+ + Oxalosuccinate -> CO2 + 2-Oxoglutarate  (cytosol)
   Genes: AAA027D23_CDS_1590

3. 2-Oxoglutarate:Thiamin diphosphate 2-oxidoreductase(decarboxylating, EC 1.2.4.2
   2-Oxoglutarate + TPP + H+ -> CO2 + 3-Carboxy-1-hydroxypropyl-ThPP  (cytosol)
   Genes: AAA027D23_CDS_1324

4. 3-Carboxy-1-hydroxypropyl-ThPP:lipoamde, EC 1.2.4.2
   Lipoamide + 3-Carboxy-1-hydroxypropyl-ThPP <-> TPP + S-Succinyldihydrolipoamide  (cytosol)
   Genes: AAA027D23_CDS_1324

5. (S)-malate:NAD+ oxidoreductase, EC 1.1.1.299, 1.1.1.37
   NAD + L-Malate <-> NADH + Oxaloacetate + H+  (cytosol)
   Genes: AAA027D23_CDS_1589

6. Citrate oxaloacetate-lyase ((pro-3S)-CH2COO- -> acetyl-CoA), EC 2.3.3.1, 2.3.3.16, 2.3.3.3
   H2O + Acetyl-CoA + Oxaloacetate -> CoA + H+ + Citrate  (cytosol)
   Genes: AAA027D23_CDS_1639

7. (S)-Malate hydro-lyase, EC 4.2.1.2
   L-Malate <-> H2O + Fumarate  (cytosol)
   Genes: AAA027D23_CDS_1617

8. Succinate:CoA ligase (ADP-forming), EC 6.2.1.5
   ATP + CoA + Succinate <-> ADP + Phosphate + Succinyl-CoA  (cytosol)
   Genes: AAA027D23_CDS_1581 and AAA027D23_CDS_1582